One subsystem of LUCA_WC (jnsturgis/LUCA_model), a genome-scale metabolic model of an organism or community that the file does not name: 3 reactions.
The model file names no subsystems; reactions are grouped by the subsystem or pathway that their identifiers have in BiGG, VMH, KEGG or MetaCyc, so a group may be only a fragment of its pathway.

1. KEGG R00199, EC 2.7.9.2
   ATP + Pyruvate + H2O -> AMP + Phosphoenolpyruvate + Orthophosphate  (compartment i)

2. KEGG R00345, EC 4.1.1.31
   H2O + Phosphoenolpyruvate + CO2 -> Orthophosphate + Oxaloacetate  (compartment i)

3. KEGG R00206, EC 2.7.9.1
   ATP + Pyruvate + Orthophosphate <-> AMP + Phosphoenolpyruvate + Diphosphate  (compartment i)

Subsystem: Pyruvate metabolism